One subsystem of Path2Models BMID000000140935, a genome-scale metabolic model of Oceanobacillus iheyensis (strain DSM 14371 / JCM 11309 / KCTC 3954 / HTE831): 20 reactions and 39 genes.
The model assigns no subsystems; reactions are grouped by the KEGG pathway of their KEGG reaction, so a group may be only a fragment of its pathway. Arrows are two-way because the pipeline did not curate directions.

- D-fructofuranose 1,6-bisphosphate(4-) <-> D-glyceraldehyde 3-phosphate + glycerone phosphate in the intracellular. D-fructose-1,6-bisphosphate D-glyceraldehyde-3-phosphate-lyase (glycerone-phosphate-forming) (EC 4.1.2.13), encoded by OB3005 or OB3245 or MetaCyc_GI2A_3094_MONOMER or MetaCyc_GI2A_3334_MONOMER.
- H(+) + NADH(2-) + 3-phosphonato-D-glyceroyl phosphate(4-) <-> D-glyceraldehyde 3-phosphate + NAD(+) + phosphate in the intracellular. D-glyceraldehyde-3-phosphate:NAD+ oxidoreductase (phosphorylating) (EC 1.2.1.12, 1.2.1.13, 1.2.1.59), encoded by OB2160 or OB2438 or MetaCyc_GI2A_2241_MONOMER or MetaCyc_GI2A_2521_MONOMER.
- glycerone phosphate <-> D-glyceraldehyde 3-phosphate in the intracellular. D-glyceraldehyde-3-phosphate aldose-ketose-isomerase (EC 5.3.1.1), encoded by OB2436 or MetaCyc_GI2A_2519_MONOMER.
- sedoheptulose 7-phosphate(2-) + D-glyceraldehyde 3-phosphate <-> D-xylulose 5-phosphate(2-) + D-ribose 5-phosphate in the intracellular. Sedoheptulose-7-phosphate:D-glyceraldehyde-3-phosphate glycolaldehyde transferase (EC 2.2.1.1), encoded by OB1672 or MetaCyc_GI2A_1751_MONOMER.
- D-ribulose 5-phosphate(2-) <-> D-ribose 5-phosphate in the intracellular. D-ribose-5-phosphate aldose-ketose-isomerase (EC 5.3.1.20, 5.3.1.6), encoded by OB2609 or OB2699 or MetaCyc_GI2A_2786_MONOMER or MetaCyc_GI2A_2695_MONOMER.
- D-xylulose 5-phosphate(2-) <-> D-ribulose 5-phosphate(2-) in the intracellular. D-Ribulose-5-phosphate 3-epimerase (EC 5.1.3.1), encoded by OB1511 or MetaCyc_GI2A_1589_MONOMER.
- D-xylulose 5-phosphate(2-) + D-erythrose 4-phosphate(2-) <-> D-glyceraldehyde 3-phosphate + beta-D-fructofuranose 6-phosphate(2-) in the intracellular. D-Fructose 6-phosphate:D-glyceraldehyde-3-phosphate glycolaldehyde transferase (EC 2.2.1.1), encoded by OB1672 or MetaCyc_GI2A_1751_MONOMER.
- H(+) + 3-phosphonato-D-glyceroyl phosphate(4-) + NADPH <-> NADP(+) + D-glyceraldehyde 3-phosphate + phosphate in the intracellular. D-glyceraldehyde-3-phosphate:NADP+ oxidoreductase (phosphorylating) (EC 1.2.1.13, 1.2.1.59), encoded by OB2160 or OB2438.
- H2O + acetyl phosphate(2-) + D-glyceraldehyde 3-phosphate <-> D-xylulose 5-phosphate(2-) + phosphate in the intracellular. D-Xylulose 5-phosphate D-glyceraldehyde-3-phosphate-lyase (adding phosphate; acetyl-phosphate-forming) (EC 4.1.2.22, 4.1.2.9), no gene assigned.
- H(+) + oxaloacetate + NADPH <-> NADP(+) + (S)-malate in the intracellular. (S)-malate:NADP+ oxidoreductase (EC 1.1.1.299, 1.1.1.82), encoded by OB2166.
- H(+) + NADH(2-) + oxaloacetate <-> NAD(+) + (S)-malate in the intracellular. (S)-malate:NAD+ oxidoreductase (EC 1.1.1.299, 1.1.1.37, 1.1.1.38), encoded by OB2166 or MetaCyc_GI2A_2247_MONOMER or MetaCyc_GI2A_2936_MONOMER.
- NAD(+) + (S)-malate <-> NADH(2-) + CO(2) + pyruvate in the intracellular. (S)-malate:NAD+ oxidoreductase (decarboxylating) (EC 1.1.1.38, 1.1.1.39, 1.1.1.40, 4.1.1.3), encoded by OB2176 or OB3218 or MetaCyc_GI2A_2257_MONOMER or MetaCyc_GI2A_3315_MONOMER.
- CO(2) + ADP + phosphoenolpyruvate <-> ATP + oxaloacetate in the intracellular. ATP:oxaloacetate carboxy-lyase (transphosphorylating;phosphoenolpyruvate-forming) (EC 4.1.1.49), encoded by OB2315 or MetaCyc_GI2A_2398_MONOMER.
- oxaloacetate + L-glutamate <-> 2-oxoglutarate + L-aspartate(1-) in the intracellular. L-Aspartate:2-oxoglutarate aminotransferase (EC 2.6.1.1), encoded by OB1760 or MetaCyc_GI2A_2361_MONOMER or MetaCyc_GI2A_1837_MONOMER.
- pyruvate + L-glutamate <-> 2-oxoglutarate + L-alanine zwitterion in the intracellular. L-Alanine:2-oxoglutarate aminotransferase (EC 2.6.1.2), encoded by OB2188 or OB3225 or OB1760.
- H(+) + oxaloacetate + phosphate <-> CO(2) + H2O + phosphoenolpyruvate in the intracellular. phosphate:oxaloacetate carboxy-lyase (adding phosphate;phosphoenolpyruvate-forming) (EC 4.1.1.31), encoded by OB2315.
- CO(2) + pyruvate + NADPH <-> NADP(+) + (S)-malate in the intracellular. (S)-Malate:NADP+ oxidoreductase(oxaloacetate-decarboxylating) (EC 1.1.1.38, 1.1.1.39, 1.1.1.40, 4.1.1.3), encoded by MetaCyc_GI2A_2257_MONOMER.
- H2O + D-fructofuranose 1,6-bisphosphate(4-) <-> beta-D-fructofuranose 6-phosphate(2-) + phosphate in the intracellular. D-Fructose-1,6-bisphosphate 1-phosphohydrolase (EC 3.1.3.11), encoded by OB2859 or OB3002 or OB2172 or MetaCyc_GI2A_2949_MONOMER or MetaCyc_GI2A_3091_MONOMER.
- D-erythrose 4-phosphate(2-) + glycerone phosphate <-> sedoheptulose 1,7-bisphosphate(4-) in the intracellular. Sedoheptulose 1,7-bisphosphate D-glyceraldehyde-3-phosphate-lyase (EC 4.1.2.-, 4.1.2.13), encoded by OB3005 or OB3245.
- 3-phosphonato-D-glyceroyl phosphate(4-) + ADP <-> 3-phospho-D-glycerate + ATP in the intracellular. ATP:3-phospho-D-glycerate 1-phosphotransferase (EC 2.7.2.3), encoded by OB2437 or MetaCyc_GI2A_2520_MONOMER.

Genes: OB3005, OB3245, MetaCyc_GI2A_3094_MONOMER, MetaCyc_GI2A_3334_MONOMER, OB2160, OB2438, MetaCyc_GI2A_2241_MONOMER, MetaCyc_GI2A_2521_MONOMER, OB2436, MetaCyc_GI2A_2519_MONOMER, OB2859, OB3002, OB2172, MetaCyc_GI2A_2949_MONOMER, MetaCyc_GI2A_3091_MONOMER, OB2437, MetaCyc_GI2A_2520_MONOMER, OB2315, MetaCyc_GI2A_2398_MONOMER, OB2166, MetaCyc_GI2A_2247_MONOMER, MetaCyc_GI2A_2936_MONOMER, OB1672, MetaCyc_GI2A_1751_MONOMER, OB2609, OB2699, MetaCyc_GI2A_2786_MONOMER, MetaCyc_GI2A_2695_MONOMER, OB1511, MetaCyc_GI2A_1589_MONOMER, OB1760, MetaCyc_GI2A_2361_MONOMER, MetaCyc_GI2A_1837_MONOMER, OB2176, OB3218, MetaCyc_GI2A_2257_MONOMER, MetaCyc_GI2A_3315_MONOMER, OB2188, OB3225

Subsystem: Carbon fixation in photosynthetic organisms